AGORA2 Enterococcus faecalis D3: Aminosugar metabolism
Organism: Enterococcus faecalis D3
11 reactions and 15 genes.

1. N-Acetylglucosamine Kinase, EC 2.7.1.59
   N-acetyl-D-glucosamine + ATP => N-acetyl-D-glucosamine 6-phosphate(2-) + ADP + H+  (cytosol)

2. N-Acetylglucosamine-6-Phosphate Deacetylase, EC 3.5.1.25
   N-acetyl-D-glucosamine 6-phosphate(2-) + H2O => Acetate + D-Glucosamine 6-phosphate  (cytosol)
   Genes: WMG_RS11005 or WMG_RS17830

3. Glucosamine-6-Phosphate Deaminase, EC 3.5.99.6
   D-Glucosamine 6-phosphate + H2O => D-Fructose 6-phosphate + Ammonium  (cytosol)
   Genes: WMG_RS06070 or WMG_RS06145

4. Glutamine-Fructose-6-Phosphate Transaminase, EC 2.6.1.16
   D-Fructose 6-phosphate + L-glutamine => D-Glucosamine 6-phosphate + L-glutamate  (cytosol)
   Genes: 1169288.3.1925.peg or 1169288.3.2038.peg

5. N-acetylmannosamine 6-phosphate epimerase, EC 5.1.3.9
   N-acetyl-D-mannosamine 6-phosphate(2-) <=> N-acetyl-D-glucosamine 6-phosphate(2-)  (cytosol)
   Genes: WMG_RS08405

6. UDP-N-Acetylglucosamine Diphosphorylase, EC 2.7.7.23
   N-Acetyl-D-glucosamine 1-phosphate + H+ + UTP => Diphosphate + UDP-N-acetyl-alpha-D-glucosamine(2-)  (cytosol)
   Genes: 1169288.3.97_5_4.peg

7. UDP-N-acetylglucosamine 2-epimerase, EC 5.1.3.14
   UDP-N-acetyl-alpha-D-glucosamine(2-) <=> UDP-N-acetyl-D-mannosamine  (cytosol)
   Genes: WMG_RS16975

8. beta-1,4-N-acetylmannosaminyltransferase, EC 2.4.1.187
   UDP-N-acetyl-D-mannosamine + Undecaprenyl diphospho N-acetyl-glucosamine <=> N-Acetyl-beta-D-mannosaminyl-1,4-N-acetyl-D- glucosaminyldiphosphoundecaprenol + H+ + UDP  (cytosol)

9. UDP-N-acetyl-D-glucosamine 2-epimerase (Hydrolysis), EC 3.2.1.183, 5.1.3.14, 5.1.3.7
   H2O + UDP-N-acetyl-alpha-D-glucosamine(2-) <=> N-acetyl-D-mannosamine + H+ + UDP  (cytosol)
   Genes: WMG_RS16975

10. UDP-N-Acetylglucosamine 4-Epimerase, EC 5.1.3.7
   UDP-N-acetyl-alpha-D-glucosamine(2-) <=> UDP-N-acetyl-D-galactosamine(2-)  (cytosol)
   Genes: WMG_RS06290 or WMG_RS14355 or WMG_RS16595 or WMG_RS09795

11. UDP-N-acetylglucosamine 1-carboxyvinyltransferase (EC 2.5.1.7)
   Phosphoenolpyruvate + UDP-N-acetyl-alpha-D-glucosamine(2-) <=> phosphate + UDP-N-acetyl-3-O-(1-carboxyvinyl)-D-glucosamine  (cytosol)
   Genes: WMG_RS10275 or WMG_RS15740